Pathway: Degradation of aromatic compounds - Lysobacter enzymogenes M497-1
KEGG pathway lem01220
Organism: Lysobacter enzymogenes M497-1 (Prokaryotes > Bacteria > other Gammaproteobacteria > Lysobacter)
Genes are placed on KEGG's reference pathway by orthology. The organism may not use every step.
Class: Pathway map

Microorganisms are known to be capable of degrading diverse chemical substances including man-made chemicals in the environment that are mostly aromatic compounds. This diagram illustrates combination patterns of reaction modules for biodegradation of aromatic compounds, consisting of three main types of ring dihydroxylation modules, followed by meta- or ortho-cleavage modules, together with an optional preprocessing module for converting methyl group to carboxyl group on the aromatic ring.

Reactions:
- 2-Hydroxymuconate semialdehyde => 2-Hydroxymuconate. 2-Hydroxymuconate semialdehyde + NAD+ + H2O <=> 2-Hydroxymuconate + NADH + H+ (R02762, EC 1.2.1.85). Catalysed by aminomuconate-semialdehyde/2-hydroxymuconate-6-semialdehyde dehydrogenase: LEN_2363.
- 2-Hydroxymuconate <=> gamma-Oxalocrotonate (R03966, EC 5.3.2.6). Catalysed by 4-oxalocrotonate tautomerase: LEN_4545.
- 2-Hydroxy-5-methyl-cis,cis-muconic semialdehyde => 2-Hydroxy-5-methyl-cis,cis-muconate. 2-Hydroxy-5-methyl-cis,cis-muconic semialdehyde + NAD+ + H2O <=> 2-Hydroxy-5-methyl-cis,cis-muconate + NADH + H+ (R05353, EC 1.2.1.85). Catalysed by aminomuconate-semialdehyde/2-hydroxymuconate-6-semialdehyde dehydrogenase: LEN_2363.
- 2-Hydroxy-5-methyl-cis,cis-muconate <=> 2-Oxo-5-methyl-cis-muconate (R05389, EC 5.3.2.6). Catalysed by 4-oxalocrotonate tautomerase: LEN_4545.
- trans-Cinnamate => cis-3-(3-Carboxyethenyl)-3,5-cyclohexadiene-1,2-diol. trans-Cinnamate + Oxygen + NADH + H+ <=> cis-3-(3-Carboxyethenyl)-3,5-cyclohexadiene-1,2-diol + NAD+ (R06783, EC 1.14.12.19). Catalysed by 3-phenylpropionate/trans-cinnamate dioxygenase ferredoxin component: hcaC (LEN_3676).
- 2-Oxo-2,3-dihydrofuran-5-acetate => 3-Oxoadipate. 2-Oxo-2,3-dihydrofuran-5-acetate + H2O <=> 3-Oxoadipate (R02991, EC 3.1.1.24). Catalysed by 3-oxoadipate enol-lactonase: LEN_4292.
- Phenylpropanoate => cis-3-(Carboxy-ethyl)-3,5-cyclo-hexadiene-1,2-diol. Phenylpropanoate + Oxygen + NADH + H+ <=> cis-3-(Carboxy-ethyl)-3,5-cyclo-hexadiene-1,2-diol + NAD+ (R06782, EC 1.14.12.19). Catalysed by 3-phenylpropionate/trans-cinnamate dioxygenase ferredoxin component: hcaC.
- 1-Hydroxymethylnaphthalene => 1-Naphthaldehyde. 1-Hydroxymethylnaphthalene + NAD+ <=> 1-Naphthaldehyde + NADH + H+ (R06917, EC 1.1.1.1). Catalysed by S-(hydroxymethyl)glutathione dehydrogenase / alcohol dehydrogenase: LEN_4602.
- (2-Naphthyl)methanol => 2-Naphthaldehyde. (2-Naphthyl)methanol + NAD+ <=> 2-Naphthaldehyde + NADH + H+ (R06927, EC 1.1.1.1). Catalysed by S-(hydroxymethyl)glutathione dehydrogenase / alcohol dehydrogenase: LEN_4602.
